Metabolic pathways - Flavobacterium galactosidilyticum (part 4 of 6)
KEGG pathway fgc01100
Organism: Flavobacterium galactosidilyticum (Prokaryotes > Bacteria > Bacteroidota > Flavobacterium)
The steps and any description are KEGG's general ones. This genome's genes are matched to them by orthology.

Pyrimidine deoxyribonucleotide biosynthesis, UDP => dTTP (module M00938, partly present)
(4) dUMP <=> dTMP. dUMP + 5,10-Methylenetetrahydrofolate <=> Dihydrofolate + dTMP (R02101, EC 2.1.1.45). Catalysed by thymidylate synthase: LNP27_02155, LNP27_09150.
(5) dTMP <=> dTDP. Reaction R02094. No gene is listed for this step.
(6) dTDP <=> dTTP. ATP + dTDP <=> ADP + dTTP (R02093, EC 2.7.4.6). Catalysed by nucleoside-diphosphate kinase: LNP27_07485.

Tyrosine degradation, tyrosine => homogentisate (module M00044, partly present)
(1) L-Tyrosine <=> 3-(4-Hydroxyphenyl)pyruvate. L-Tyrosine + 2-Oxoglutarate <=> 3-(4-Hydroxyphenyl)pyruvate + L-Glutamate (R00734, EC 2.6.1.1, 2.6.1.9). Catalysed by aspartate aminotransferase: LNP27_00190, LNP27_06310; histidinol-phosphate aminotransferase: hisC.
(2) 3-(4-Hydroxyphenyl)pyruvate <=> Homogentisate. 3-(4-Hydroxyphenyl)pyruvate + Oxygen <=> Homogentisate + CO2 (R02521, EC 1.13.11.27). Catalysed by 4-hydroxyphenylpyruvate dioxygenase: hppD (LNP27_04675).
(3) Homogentisate <=> 4-Maleylacetoacetate. Homogentisate + Oxygen <=> 4-Maleylacetoacetate (R02519, EC 1.13.11.5). Catalysed by homogentisate 1,2-dioxygenase: LNP27_04670.
(4) 4-Maleylacetoacetate <=> 4-Fumarylacetoacetate. Reaction R03181. No gene is listed for this step.
(5) 4-Fumarylacetoacetate <=> Acetoacetate + Fumarate. Acetoacetate + Fumarate <=> 4-Fumarylacetoacetate + H2O (R01364, EC 3.7.1.2). Catalysed by fumarylacetoacetase: fahA (LNP27_12250).

Pantothenate biosynthesis, valine/L-aspartate => pantothenate (module M00119, partly present)
(1) L-Valine <=> 3-Methyl-2-oxobutanoic acid. Reaction R01214 (LNP27_08130, LNP27_14535), as in step 5 of module M00019.
(2) 3-Methyl-2-oxobutanoic acid <=> 2-Dehydropantoate. 5,10-Methylenetetrahydrofolate + 3-Methyl-2-oxobutanoic acid + H2O <=> Tetrahydrofolate + 2-Dehydropantoate (R01226, EC 2.1.2.11). Catalysed by 3-methyl-2-oxobutanoate hydroxymethyltransferase: panB (LNP27_08760).
(3) 2-Dehydropantoate <=> (R)-Pantoate. Reaction R02472. No gene is listed for this step.
(4) New starting compound: L-Aspartate <=> beta-Alanine. L-Aspartate <=> beta-Alanine + CO2 (R00489, EC 4.1.1.11). Catalysed by aspartate 1-decarboxylase: LNP27_03325.
(5) (R)-Pantoate + beta-Alanine <=> Pantothenate. ATP + (R)-Pantoate + beta-Alanine <=> AMP + Diphosphate + Pantothenate (R02473, EC 6.3.2.1). Catalysed by pantoate--beta-alanine ligase: panC (LNP27_03320).

Adenine ribonucleotide degradation, AMP => Urate (module M00958, partly present)
(1) AMP <=> IMP. Reaction R00181. No gene is listed for this step.
(2) IMP <=> Inosine. IMP + H2O <=> Inosine + Orthophosphate (R01126, EC 3.1.3.5). Catalysed by 5'-nucleotidase: LNP27_12495; 5'/3'-nucleotidase: surE (LNP27_02250).
(3) From the substrate of step 1: AMP <=> Adenosine. AMP + H2O <=> Adenosine + Orthophosphate (R00183, EC 3.1.3.5). Catalysed by 5'-nucleotidase: LNP27_12495; 5'/3'-nucleotidase: surE.
(4) Adenosine <=> Inosine. Adenosine + H2O <=> Inosine + Ammonia (R01560, EC 3.5.4.4). Catalysed by adenosine deaminase: LNP27_13200.
(5) Inosine <=> Hypoxanthine. Inosine + Orthophosphate <=> Hypoxanthine + alpha-D-Ribose 1-phosphate (R01863, EC 2.4.2.1). Catalysed by purine-nucleoside phosphorylase: LNP27_14860.
(6) Hypoxanthine <=> Xanthine. Reaction R01768 or R01769. No gene is listed for this step.
(7) Xanthine <=> Urate. Reaction R02103 or R02107. No gene is listed for this step.

UDP-MurNAc biosynthesis, Fru-6P => UDP-MurNAc (module M00995, partly present)
(1) D-Fructose 6-phosphate <=> D-Glucosamine 6-phosphate. L-Glutamine + D-Fructose 6-phosphate <=> L-Glutamate + D-Glucosamine 6-phosphate (R00768, EC 2.6.1.16). Catalysed by glutamine---fructose-6-phosphate transaminase (isomerizing): glmS (LNP27_03305).
(2) D-Glucosamine 6-phosphate <=> alpha-D-Glucosamine 1-phosphate. Reaction R02060. No gene is listed for this step.
(3) alpha-D-Glucosamine 1-phosphate <=> N-Acetyl-alpha-D-glucosamine 1-phosphate. Reaction R05332. No gene is listed for this step.
(4) N-Acetyl-alpha-D-glucosamine 1-phosphate <=> UDP-N-acetyl-alpha-D-glucosamine. Reaction R00416. No gene is listed for this step.
(5) UDP-N-acetyl-alpha-D-glucosamine <=> UDP-N-acetyl-3-(1-carboxyvinyl)-D-glucosamine. Phosphoenolpyruvate + UDP-N-acetyl-alpha-D-glucosamine <=> UDP-N-acetyl-3-(1-carboxyvinyl)-D-glucosamine + Orthophosphate (R00660, EC 2.5.1.7). Catalysed by UDP-N-acetylglucosamine 1-carboxyvinyltransferase: murA (LNP27_14495).
(6) UDP-N-acetyl-3-(1-carboxyvinyl)-D-glucosamine <=> UDP-N-acetylmuramate. UDP-N-acetylmuramate + NAD+ <=> UDP-N-acetyl-3-(1-carboxyvinyl)-D-glucosamine + NADH + H+ (R03191, EC 1.3.1.98). Catalysed by UDP-N-acetylmuramate dehydrogenase: murB (LNP27_14820). Alternatively: UDP-N-acetylmuramate + NADP+ <=> UDP-N-acetyl-3-(1-carboxyvinyl)-D-glucosamine + NADPH + H+ (R03192, EC 1.3.1.98). Catalysed by UDP-N-acetylmuramate dehydrogenase: murB.

Phenylalanine biosynthesis, chorismate => phenylpyruvate => phenylalanine (module M00024, partly present)
(1) Chorismate <=> Prephenate (R01715, EC 5.4.99.5). Catalysed by chorismate mutase: LNP27_01960.
(2) Prephenate <=> Phenylpyruvate. Prephenate <=> Phenylpyruvate + H2O + CO2 (R01373, EC 4.2.1.51). Catalysed by prephenate dehydratase: LNP27_01975.
(3) Phenylpyruvate <=> L-Phenylalanine. L-Phenylalanine + 2-Oxoglutarate <=> Phenylpyruvate + L-Glutamate (R00694, EC 2.6.1.1, 2.6.1.9). Catalysed by aspartate aminotransferase: LNP27_00190, LNP27_06310; histidinol-phosphate aminotransferase: hisC.

C1-unit interconversion, prokaryotes (module M00140, partly present)
(1) Tetrahydrofolate <=> 5,10-Methylenetetrahydrofolate. 5,10-Methylenetetrahydrofolate + Glycine + H2O <=> Tetrahydrofolate + L-Serine (R00945, EC 2.1.2.1). Catalysed by glycine hydroxymethyltransferase: LNP27_12245.
(2) 5,10-Methylenetetrahydrofolate <=> 5,10-Methenyltetrahydrofolate. 5,10-Methylenetetrahydrofolate + NADP+ <=> 5,10-Methenyltetrahydrofolate + NADPH (R01220, EC 1.5.1.5). Catalysed by methylenetetrahydrofolate dehydrogenase (NADP+) / methenyltetrahydrofolate cyclohydrolase: LNP27_14895.
(3) 5,10-Methenyltetrahydrofolate <=> 10-Formyltetrahydrofolate. 5,10-Methenyltetrahydrofolate + H2O <=> 10-Formyltetrahydrofolate + H+ (R01655, EC 3.5.4.9). Catalysed by methylenetetrahydrofolate dehydrogenase (NADP+) / methenyltetrahydrofolate cyclohydrolase: LNP27_14895.
(4) 10-Formyltetrahydrofolate <=> Tetrahydrofolate. Reaction R00943. No gene is listed for this step.

C4-dicarboxylic acid cycle, phosphoenolpyruvate carboxykinase type (module M00170, partly present)
(1) Phosphoenolpyruvate <=> Oxaloacetate. Orthophosphate + Oxaloacetate <=> H2O + Phosphoenolpyruvate + CO2 (R00345, EC 4.1.1.31). Catalysed by phosphoenolpyruvate carboxylase: LNP27_11400.
(2) Oxaloacetate <=> L-Aspartate. L-Aspartate + 2-Oxoglutarate <=> Oxaloacetate + L-Glutamate (R00355, EC 2.6.1.1). Catalysed by aspartate aminotransferase: LNP27_00190, LNP27_06310.
(3) L-Aspartate <=> Oxaloacetate. Reaction R00355 (LNP27_00190, LNP27_06310), as in step 2 of module M00170.
(4) Oxaloacetate <=> Phosphoenolpyruvate. Reaction R00341 (pckA), as in step 1 of module M00003.

Propanoyl-CoA metabolism, propanoyl-CoA => succinyl-CoA (module M00741, partly present)
(1) Propanoyl-CoA <=> (S)-Methylmalonyl-CoA. ATP + Propanoyl-CoA + HCO3- <=> ADP + Orthophosphate + (S)-Methylmalonyl-CoA (R01859, EC 6.4.1.3). Catalysed by propionyl-CoA carboxylase beta subunit: LNP27_07545.
(2) (S)-Methylmalonyl-CoA <=> (R)-Methylmalonyl-CoA. (R)-Methylmalonyl-CoA <=> (S)-Methylmalonyl-CoA (R02765, EC 5.1.99.1). Catalysed by methylmalonyl-CoA/ethylmalonyl-CoA epimerase: mce (LNP27_05125).
(3) (R)-Methylmalonyl-CoA <=> Succinyl-CoA (R00833, EC 5.4.99.2). Catalysed by methylmalonyl-CoA mutase: LNP27_00055, scpA (LNP27_00060).

Denitrification, nitrate => nitrogen (module M00529, partly present)
(1) Nitrate <=> Nitrite. Reaction R00798. No gene is listed for this step.
(2) Nitrite <=> Nitric oxide. Nitric oxide + H2O + Ferricytochrome c <=> Nitrite + Ferrocytochrome c + H+ (R00783, EC 1.7.2.1). Catalysed by nitrite reductase (NO-forming): nirK (LNP27_07295). Alternatively: Nitric oxide + H2O + Oxidized azurin <=> Nitrite + Reduced azurin + H+ (R00785, EC 1.7.2.1). Catalysed by nitrite reductase (NO-forming): nirK.
(3) Nitric oxide <=> Nitrous oxide. 2 Nitric oxide + 2 Ferrocytochrome c + 2 H+ <=> Nitrous oxide + 2 Ferricytochrome c + H2O (R00294, EC 1.7.2.5). Catalysed by nitric oxide reductase subunit C: LNP27_07330; nitric oxide reductase subunit B: LNP27_07325.
(4) Nitrous oxide <=> Nitrogen. Reaction R02804. No gene is listed for this step.

Guanine ribonucleotide degradation, GMP => Urate (module M00959, partly present)
(1) GMP <=> Guanosine. GMP + H2O <=> Guanosine + Orthophosphate (R01227, EC 3.1.3.5). Catalysed by 5'-nucleotidase: LNP27_12495; 5'/3'-nucleotidase: surE.
(2) Guanosine <=> Guanine. Guanosine + Orthophosphate <=> Guanine + alpha-D-Ribose 1-phosphate (R02147, EC 2.4.2.1). Catalysed by purine-nucleoside phosphorylase: LNP27_14860.
(3) Guanine <=> Xanthine. Reaction R01676. No gene is listed for this step.
(4) Xanthine <=> Urate. Reaction R02103 or R02107. No gene is listed for this step.

Lutein biosynthesis, plants, lycopene => lutein (module M01040, partly present)
(1) Lycopene <=> delta-Carotene. Reaction R06963. No gene is listed for this step.
(2) delta-Carotene <=> alpha-Carotene (R06962, EC 5.5.1.19). Catalysed by lycopene beta-cyclase: LNP27_03575.
(3) alpha-Carotene <=> Zeinoxanthin. alpha-Carotene + 2 Reduced ferredoxin + H+ + Oxygen <=> Zeinoxanthin + 2 Oxidized ferredoxin + H2O (R07530, EC 1.14.15.24). Catalysed by beta-carotene 3-hydroxylase: LNP27_14295.
(4) Zeinoxanthin <=> Lutein. Reaction R07531. No gene is listed for this step.

Further reactions
  3-Oxopropanoate <=> 3-Hydroxypropanoate. 3-Hydroxypropanoate + NADP+ <=> 3-Oxopropanoate + NADPH + H+ (R09289, EC 1.1.1.-). Catalysed by 3-hydroxy acid dehydrogenase / malonic semialdehyde reductase: LNP27_04475.
  OPC8-CoA <=> trans-2-Enoyl-OPC8-CoA. OPC8-CoA + FAD <=> trans-2-Enoyl-OPC8-CoA + FADH2 (R07888, EC 1.3.3.6). Catalysed by acyl-CoA oxidase: LNP27_11460.
  3-Oxo-OPC8-CoA <=> OPC6-CoA. OPC6-CoA + Acetyl-CoA <=> CoA + 3-Oxo-OPC8-CoA (R07891, EC 2.3.1.16). Catalysed by acetyl-CoA acyltransferase: LNP27_08205.
  OPC6-CoA <=> trans-2-Enoyl-OPC6-CoA. OPC6-CoA + FAD <=> trans-2-Enoyl-OPC6-CoA + FADH2 (R07892, EC 1.3.3.6). Catalysed by acyl-CoA oxidase: LNP27_11460.
  3-Oxo-OPC6-CoA <=> OPC4-CoA. OPC4-CoA + Acetyl-CoA <=> CoA + 3-Oxo-OPC6-CoA (R07895, EC 2.3.1.16). Catalysed by acetyl-CoA acyltransferase: LNP27_08205.
  OPC4-CoA <=> trans-2-Enoyl-OPC4-CoA. OPC4-CoA + FAD <=> trans-2-Enoyl-OPC4-CoA + FADH2 (R07896, EC 1.3.3.6). Catalysed by acyl-CoA oxidase: LNP27_11460.
  3-Oxo-OPC4-CoA <=> (+)-7-Isojasmonic acid CoA. (+)-7-Isojasmonic acid CoA + Acetyl-CoA <=> CoA + 3-Oxo-OPC4-CoA (R07899, EC 2.3.1.16). Catalysed by acetyl-CoA acyltransferase: LNP27_08205.
  (2S)-Ethylmalonyl-CoA <=> (2R)-Ethylmalonyl-CoA (R09979, EC 5.1.99.1). Catalysed by methylmalonyl-CoA/ethylmalonyl-CoA epimerase: mce.
  2-Oxoglutarate <=> L-Glutamate. L-Glutamate + NADP+ + H2O <=> 2-Oxoglutarate + Ammonia + NADPH + H+ (R00248, EC 1.4.1.13, 1.4.1.4). Catalysed by glutamate dehydrogenase (NADP+): gdhA (LNP27_04610), gdhA (LNP27_04615); glutamate synthase (NADPH) large chain: gltB (LNP27_13700); glutamate synthase (NADPH) small chain: LNP27_13705.
  D-Erythrose 4-phosphate + Glycerone phosphate <=> Sedoheptulose 1,7-bisphosphate. Sedoheptulose 1,7-bisphosphate <=> Glycerone phosphate + D-Erythrose 4-phosphate (R01829, EC 4.1.2.13). Catalysed by fructose-bisphosphate aldolase, class II: fbaA.
  15-cis-Phytoene <=> all-trans-Phytofluene. 15-cis-Phytoene + Acceptor <=> all-trans-Phytofluene + Reduced acceptor (R09692, EC 1.3.99.28, 1.3.99.29, 1.3.99.31). Catalysed by phytoene desaturase: crtI (LNP27_14305).
  all-trans-Phytofluene <=> all-trans-zeta-Carotene. all-trans-Phytofluene + Acceptor <=> all-trans-zeta-Carotene + Reduced acceptor (R04787, EC 1.3.99.28, 1.3.99.29, 1.3.99.31). Catalysed by phytoene desaturase: crtI.
  all-trans-zeta-Carotene <=> all-trans-Neurosporene. all-trans-zeta-Carotene + Reduced acceptor + Oxygen <=> all-trans-Neurosporene + 2 H2O + Acceptor (R04798, EC 1.3.99.26, 1.3.99.28, 1.3.99.31). Catalysed by phytoene desaturase: crtI.
  all-trans-Neurosporene <=> Lycopene. all-trans-Neurosporene + Reduced acceptor + Oxygen <=> Lycopene + Acceptor + 2 H2O (R04800, EC 1.3.99.26, 1.3.99.31). Catalysed by phytoene desaturase: crtI.
  5-Oxopentanoate <=> Glutarate. 5-Oxopentanoate + NAD+ + H2O <=> Glutarate + NADH + H+ (R02401, EC 1.2.1.20). Catalysed by succinate-semialdehyde dehydrogenase / glutarate-semialdehyde dehydrogenase: LNP27_07555.
  Glutaryl-CoA <=> Crotonoyl-CoA. Glutaryl-CoA + Electron-transferring flavoprotein <=> Crotonoyl-CoA + Reduced electron-transferring flavoprotein + CO2 (R02488, EC 1.3.8.6). Catalysed by glutaryl-CoA dehydrogenase: LNP27_02890.
  L-2-Aminoadipate 6-semialdehyde <=> L-2-Aminoadipate (R13037). Catalysed by L-aminoadipate-semialdehyde dehydrogenase: LNP27_04455.
  Uridine <=> alpha-D-Ribose 1-phosphate. Uridine + Orthophosphate <=> Uracil + alpha-D-Ribose 1-phosphate (R01876, EC 2.4.2.3). Catalysed by uridine phosphorylase: LNP27_11480.
  Thiamin monophosphate <=> Thiamin diphosphate. ATP + Thiamin monophosphate <=> ADP + Thiamin diphosphate (R00617, EC 2.7.4.16). Catalysed by thiamine-monophosphate kinase: thiL (LNP27_03125).
  2-Methoxy-6-all-trans-polyprenyl-1,4-benzoquinol <=> 5-Methoxy-2-methyl-3-(all-trans-polyprenyl)benzene-1,4-diol. S-Adenosyl-L-methionine + 2-Methoxy-6-all-trans-polyprenyl-1,4-benzoquinol <=> S-Adenosyl-L-homocysteine + 5-Methoxy-2-methyl-3-(all-trans-polyprenyl)benzene-1,4-diol (R09737, EC 2.1.1.201). Catalysed by demethylmenaquinone methyltransferase / 2-methoxy-6-polyprenyl-1,4-benzoquinol methylase: ubiE.
  UDP-glucose <=> UDP-glucuronate. UDP-glucose + H2O + 2 NAD+ <=> UDP-glucuronate + 2 NADH + 2 H+ (R00286, EC 1.1.1.22). Catalysed by UDPglucose 6-dehydrogenase: LNP27_01295.
  L-Homocysteine <=> L-Methionine. 5-Methyltetrahydrofolate + L-Homocysteine <=> Tetrahydrofolate + L-Methionine (R00946, EC 2.1.1.13). Catalysed by 5-methyltetrahydrofolate--homocysteine methyltransferase: metH (LNP27_02000), LNP27_02005.
  Cob(II)yrinate a,c diamide <=> Adenosyl cobyrinate a,c diamide. 2 ATP + 2 Cob(II)yrinate a,c diamide + [Reduced NADPH---hemoprotein reductase] <=> 2 Triphosphate + 2 Adenosyl cobyrinate a,c diamide + [Oxidized NADPH---hemoprotein reductase] (R12184, EC 2.5.1.17). Catalysed by cob(I)alamin adenosyltransferase: LNP27_13790.
  Phenylacetyl-CoA <=> 2-(1,2-Epoxy-1,2-dihydrophenyl)acetyl-CoA. Phenylacetyl-CoA + Oxygen + NADPH + H+ <=> 2-(1,2-Epoxy-1,2-dihydrophenyl)acetyl-CoA + H2O + NADP+ (R09838, EC 1.14.13.149). Catalysed by ring-1,2-phenylacetyl-CoA epoxidase subunit PaaE: LNP27_03750.
  (3S)-3-Hydroxyadipyl-CoA <=> 3-Oxoadipyl-CoA. (3S)-3-Hydroxyadipyl-CoA + NAD+ <=> 3-Oxoadipyl-CoA + NADH + H+ (R06941, EC 1.1.1.157). Catalysed by 3-hydroxybutyryl-CoA dehydrogenase: LNP27_12395.
  3-Oxoadipyl-CoA <=> Succinyl-CoA. Succinyl-CoA + Acetyl-CoA <=> CoA + 3-Oxoadipyl-CoA (R00829, EC 2.3.1.16). Catalysed by acetyl-CoA acyltransferase: LNP27_08205.
  3,4-Dihydroxy-L-phenylalanine <=> 4,5-seco-Dopa. 3,4-Dihydroxy-L-phenylalanine + Oxygen <=> 4,5-seco-Dopa (R08836, EC 1.13.11.-). Catalysed by 4,5-DOPA dioxygenase extradiol: ygiD (LNP27_11355).
  Coproporphyrin III <=> Fe-coproporphyrin III. Fe-coproporphyrin III + 2 H+ <=> Coproporphyrin III + Fe2+ (R11329, EC 4.99.1.9). Catalysed by protoporphyrin/coproporphyrin ferrochelatase: hemH.
  L-Leucine <=> 4-Methyl-2-oxopentanoate. L-Leucine + 2-Oxoglutarate <=> 4-Methyl-2-oxopentanoate + L-Glutamate (R01090, EC 2.6.1.42). Catalysed by branched-chain amino acid aminotransferase: LNP27_08130, LNP27_14535.
  4-Methyl-2-oxopentanoate + Thiamin diphosphate <=> 3-Methyl-1-hydroxybutyl-ThPP + CO2 (R07601, EC 1.2.4.4). Catalysed by 2-oxoisovalerate dehydrogenase E1 component: LNP27_11495.
  3-Methyl-1-hydroxybutyl-ThPP + Enzyme N6-(lipoyl)lysine <=> [Dihydrolipoyllysine-residue (2-methylpropanoyl)transferase] S-(3-methylbutanoyl)dihydrolipoyllysine + Thiamin diphosphate (R07602, EC 1.2.4.4). Catalysed by 2-oxoisovalerate dehydrogenase E1 component: LNP27_11495.
  3-Methylcrotonyl-CoA <=> 3-Methylglutaconyl-CoA. ATP + 3-Methylcrotonyl-CoA + HCO3- <=> ADP + Orthophosphate + 3-Methylglutaconyl-CoA (R04138, EC 6.4.1.4). Catalysed by 3-methylcrotonyl-CoA carboxylase beta subunit: LNP27_13065.
  (S)-3-Hydroxy-3-methylglutaryl-CoA <=> Acetoacetate. (S)-3-Hydroxy-3-methylglutaryl-CoA <=> Acetyl-CoA + Acetoacetate (R01360, EC 4.1.3.4). Catalysed by hydroxymethylglutaryl-CoA lyase: LNP27_05510.
  D-Glyceraldehyde 3-phosphate + Pyruvate <=> 1-Deoxy-D-xylulose 5-phosphate. Pyruvate + D-Glyceraldehyde 3-phosphate <=> 1-Deoxy-D-xylulose 5-phosphate + CO2 (R05636, EC 2.2.1.7). Catalysed by 1-deoxy-D-xylulose-5-phosphate synthase: LNP27_05670.
  (6Z,9Z,12Z,15Z,18Z,21Z)-Tetracosahexaenoyl-CoA => (2E,6Z,9Z,12Z,15Z,18Z,21Z)-Tetracosaheptaenoyl-CoA. (6Z,9Z,12Z,15Z,18Z,21Z)-Tetracosahexaenoyl-CoA + Oxygen <=> (2E,6Z,9Z,12Z,15Z,18Z,21Z)-Tetracosaheptaenoyl-CoA + Hydrogen peroxide (R07934, EC 1.3.3.6). Catalysed by acyl-CoA oxidase: LNP27_11460.
  (6Z,9Z,12Z,15Z,18Z)-Tetracosapentaenoyl-CoA => (2E,6Z,9Z,12Z,15Z,18Z)-Tetracosahexaenoyl-CoA. (6Z,9Z,12Z,15Z,18Z)-Tetracosapentaenoyl-CoA + Oxygen <=> (2E,6Z,9Z,12Z,15Z,18Z)-Tetracosahexaenoyl-CoA + Hydrogen peroxide (R07950, EC 1.3.3.6). Catalysed by acyl-CoA oxidase: LNP27_11460.
  Anthraniloyl-CoA <=> 2-Methylquinolin-4-ol. Anthraniloyl-CoA + 2 Malonyl-CoA <=> 2-Methylquinolin-4-ol + 3 CO2 + 3 CoA (R12049, EC 2.3.1.-). Catalysed by acyl carrier protein: LNP27_01145, LNP27_04760, LNP27_11575.
  Indoleglycerol phosphate <=> Indole. Indoleglycerol phosphate <=> Indole + D-Glyceraldehyde 3-phosphate (R02340, EC 4.2.1.20). Catalysed by tryptophan synthase alpha chain: trpA; tryptophan synthase beta chain: trpB.
  Acetate <=> Acetyl-CoA. ATP + Acetate + CoA <=> AMP + Diphosphate + Acetyl-CoA (R00235, EC 6.2.1.1). Catalysed by acetyl-CoA synthetase: acs (LNP27_02455), acs (LNP27_11540).
  5,10-Methylenetetrahydrofolate <=> 5-Methyltetrahydrofolate. 5-Methyltetrahydrofolate + NAD+ <=> 5,10-Methylenetetrahydrofolate + NADH + H+ (R07168, EC 1.5.1.54). Catalysed by methylenetetrahydrofolate reductase (NADH): metF (LNP27_01995).
  2-Oxo-3-hydroxy-4-phosphobutanoate <=> O-Phospho-4-hydroxy-L-threonine. O-Phospho-4-hydroxy-L-threonine + 2-Oxoglutarate <=> 2-Oxo-3-hydroxy-4-phosphobutanoate + L-Glutamate (R05085, EC 2.6.1.52). Catalysed by phosphoserine aminotransferase: serC.
  3-Amino-2-oxopropyl phosphate <=> Pyridoxine phosphate. 3-Amino-2-oxopropyl phosphate + 1-Deoxy-D-xylulose 5-phosphate <=> Pyridoxine phosphate + Orthophosphate + 2 H2O (R05838, EC 2.6.99.2). Catalysed by pyridoxine 5-phosphate synthase: LNP27_06080.
  Pyridoxine phosphate <=> Pyridoxal phosphate. Pyridoxine phosphate + Oxygen <=> Hydrogen peroxide + Pyridoxal phosphate (R00278, EC 1.4.3.5). Catalysed by pyridoxamine 5'-phosphate oxidase: pdxH (LNP27_08930).
  D-Glyceraldehyde 3-phosphate <=> 3-Phospho-D-glycerate. D-Glyceraldehyde 3-phosphate + NADP+ + H2O <=> 3-Phospho-D-glycerate + NADPH + H+ (R01058, EC 1.2.1.9). Catalysed by glyceraldehyde-3-phosphate dehydrogenase (NADP+): LNP27_08565.
  Thiamin monophosphate <=> Thiamine. Thiamin monophosphate + H2O <=> Thiamine + Orthophosphate (R02135, EC 3.1.3.1, 3.1.3.100). Catalysed by alkaline phosphatase: LNP27_13715; ribosome biogenesis GTPase / thiamine phosphate phosphatase: rsgA (LNP27_01955).
  Thiamine <=> Thiamin diphosphate. ATP + Thiamine <=> AMP + Thiamin diphosphate (R00619, EC 2.7.6.2). Catalysed by thiamine pyrophosphokinase: LNP27_13630.
  2-trans,6-trans-Farnesal <=> Farnesoic acid. 2-trans,6-trans-Farnesal + NAD+ + H2O <=> Farnesoic acid + NADH + H+ (R08146, EC 1.2.1.3). Catalysed by aldehyde dehydrogenase (NAD+): LNP27_08750.
  Pimeloyl-[acyl-carrier protein] <=> 8-Amino-7-oxononanoate. Pimeloyl-[acyl-carrier protein] + L-Alanine <=> 8-Amino-7-oxononanoate + Acyl-carrier protein + CO2 (R10124, EC 2.3.1.47). Catalysed by 8-amino-7-oxononanoate synthase: LNP27_13660.
  Pimeloyl-CoA <=> 8-Amino-7-oxononanoate. Pimeloyl-CoA + L-Alanine <=> 8-Amino-7-oxononanoate + CoA + CO2 (R03210, EC 2.3.1.47). Catalysed by 8-amino-7-oxononanoate synthase: LNP27_13660.
  5-Hydroxyisourate <=> 5-Hydroxy-2-oxo-4-ureido-2,5-dihydro-1H-imidazole-5-carboxylate. 5-Hydroxyisourate + H2O <=> 5-Hydroxy-2-oxo-4-ureido-2,5-dihydro-1H-imidazole-5-carboxylate (R06601, EC 3.5.2.17). Catalysed by 5-hydroxyisourate hydrolase: uraH (LNP27_05345).
  L-Threonine <=> 2-Oxobutanoate. L-Threonine <=> 2-Oxobutanoate + Ammonia (R00996, EC 4.3.1.19). Catalysed by threonine dehydratase: ilvA (LNP27_06970).
  (Gal)1 (GlcNAc)2 (S)1 <=> (Gal)1 (GlcNAc)1 (S)1. G13074 + H2O <=> G01391 + N-Acetyl-D-glucosamine (R07809, EC 3.2.1.52). Catalysed by hexosaminidase: LNP27_04940, LNP27_08620, LNP27_09745, LNP27_10665, LNP27_13930, LNP27_13970, LNP27_14960.
  (Gal)1 (GlcNAc)2 (S)2 <=> (Gal)1 (GlcNAc)1 (S)1. G13073 + H2O <=> G01391 + N-Acetyl-D-glucosamine 6-sulfate (R07810, EC 3.2.1.52). Catalysed by hexosaminidase: LNP27_04940, LNP27_08620, LNP27_09745, LNP27_10665, LNP27_13930, LNP27_13970, LNP27_14960.
  L-Cystathionine <=> L-Cysteine. L-Cystathionine + H2O <=> L-Cysteine + Ammonia + 2-Oxobutanoate (R01001, EC 4.4.1.1). Catalysed by cystathionine gamma-lyase: LNP27_04600.
  7,8-Dihydroneopterin 3'-triphosphate <=> 6-Pyruvoyltetrahydropterin. 7,8-Dihydroneopterin 3'-triphosphate <=> 6-Pyruvoyltetrahydropterin + Triphosphate (R04286, EC 4.2.3.12). Catalysed by 6-pyruvoyltetrahydropterin/6-carboxytetrahydropterin synthase: LNP27_05270, LNP27_07235.
  Ammonia <=> L-Glutamine. ATP + L-Glutamate + Ammonia <=> ADP + Orthophosphate + L-Glutamine (R00253, EC 6.3.1.2). Catalysed by glutamine synthetase: LNP27_00160.
  (2R)-3-Sulfolactate <=> 3-Sulfopyruvate. (2R)-3-Sulfolactate + NAD+ <=> 3-Sulfopyruvate + NADH + H+ (R07136, EC 1.1.1.37). Catalysed by malate dehydrogenase: mdh.
  N-Acetylornithine <=> L-Ornithine. N-Acetylornithine + H2O <=> Acetate + L-Ornithine (R00669, EC 3.5.1.16). Catalysed by acetylornithine deacetylase: LNP27_12300.
  L-Arginine <=> L-Ornithine + Urea. L-Arginine + H2O <=> L-Ornithine + Urea (R00551, EC 3.5.3.1). Catalysed by arginase: LNP27_08340.
  Propanoyl-CoA <=> Propenoyl-CoA. Propanoyl-CoA + Oxygen <=> Propenoyl-CoA + Hydrogen peroxide (R12356, EC 1.3.3.6). Catalysed by acyl-CoA oxidase: LNP27_11460.
  3-Dehydrosphinganine <=> Sphinganine. Sphinganine + NADP+ <=> 3-Dehydrosphinganine + NADPH + H+ (R02978, EC 1.1.1.102). Catalysed by 3-dehydrosphinganine reductase: LNP27_10625.
  (GalNAc)2 (GlcA)1 (S)1 <=> DWA-2. G13043 + H2O <=> DWA-2 + N-Acetylgalactosamine (R07824, EC 3.2.1.35). Catalysed by hyaluronoglucosaminidase: LNP27_00130.
  D-Altronate <=> 2-Dehydro-3-deoxy-D-gluconate. D-Altronate <=> 2-Dehydro-3-deoxy-D-gluconate + H2O (R01540, EC 4.2.1.7). Catalysed by altronate hydrolase: LNP27_14000.
  L-Serine <=> Pyruvate. L-Serine <=> Pyruvate + Ammonia (R00220, EC 4.3.1.17, 4.3.1.19). Catalysed by L-serine dehydratase: LNP27_08895; threonine dehydratase: ilvA.
  3-Aminopropanal <=> beta-Alanine. 3-Aminopropanal + NAD+ + H2O <=> beta-Alanine + NADH + H+ (R00904, EC 1.2.1.3). Catalysed by aldehyde dehydrogenase (NAD+): LNP27_08750.
  L-Glutamate + L-Cysteine <=> gamma-L-Glutamyl-L-cysteine. ATP + L-Glutamate + L-Cysteine <=> ADP + Orthophosphate + gamma-L-Glutamyl-L-cysteine (R00894, EC 6.3.2.2). Catalysed by glutamate---cysteine ligase / carboxylate-amine ligase: LNP27_11690.
  UDP-2-acetamido-2-deoxy-alpha-D-ribo-hex-3-uluronate <=> UDP-2-acetamido-3-amino-2,3-dideoxy-alpha-D-glucuronate. UDP-2-acetamido-2-deoxy-alpha-D-ribo-hex-3-uluronate + L-Glutamate <=> UDP-2-acetamido-3-amino-2,3-dideoxy-alpha-D-glucuronate + 2-Oxoglutarate (R10141, EC 2.6.1.98). Catalysed by UDP-2-acetamido-2-deoxy-ribo-hexuluronate aminotransferase: LNP27_06270.
  L-Arginine <=> Agmatine. L-Arginine <=> Agmatine + CO2 (R00566, EC 4.1.1.19). Catalysed by arginine decarboxylase: LNP27_11430.
  N4-Acetylaminobutanal <=> 4-Acetamidobutanoate. N4-Acetylaminobutanal + NAD+ + H2O <=> 4-Acetamidobutanoate + NADH + H+ (R05050, EC 1.2.1.3). Catalysed by aldehyde dehydrogenase (NAD+): LNP27_08750.
  (S)-Malate <=> Pyruvate + CO2. (S)-Malate + NADP+ <=> Pyruvate + CO2 + NADPH + H+ (R00216, EC 1.1.1.40). Catalysed by malate dehydrogenase (oxaloacetate-decarboxylating)(NADP+): LNP27_05915.
  Sulfate <=> Adenylyl sulfate. ATP + Sulfate <=> Diphosphate + Adenylyl sulfate (R00529, EC 2.7.7.4). Catalysed by sulfate adenylyltransferase subunit 1: LNP27_02030; sulfate adenylyltransferase subunit 2: LNP27_02040.
  3'-Phosphoadenylyl sulfate <=> Sulfite. Thioredoxin + 3'-Phosphoadenylyl sulfate <=> Thioredoxin disulfide + Sulfite + Adenosine 3',5'-bisphosphate (R02021, EC 1.8.4.8). Catalysed by phosphoadenosine phosphosulfate reductase: LNP27_02045.
  Sulfite <=> Hydrogen sulfide. Hydrogen sulfide + 3 NADP+ + 3 H2O <=> Sulfite + 3 NADPH + 3 H+ (R00858, EC 1.8.1.2). Catalysed by sulfite reductase (NADPH) flavoprotein alpha-component: LNP27_09810.
  1-Acyl-sn-glycerol 3-phosphate <=> Phosphatidate. Phosphatidate + CoA <=> 1-Acyl-sn-glycerol 3-phosphate + Acyl-CoA (R02241, EC 2.3.1.51). Catalysed by 1-acyl-sn-glycerol-3-phosphate acyltransferase: LNP27_03975, LNP27_04060.
  2,5-Dioxopentanoate <=> 2-Oxoglutarate. 2,5-Dioxopentanoate + NADP+ + H2O <=> 2-Oxoglutarate + NADPH + H+ (R00264, EC 1.2.1.3). Catalysed by aldehyde dehydrogenase (NAD+): LNP27_08750.
  Canthaxanthin <=> Phoenicoxanthin. Canthaxanthin + 2 Reduced ferredoxin + H+ + Oxygen <=> Phoenicoxanthin + 2 Oxidized ferredoxin + H2O (R07568, EC 1.14.15.24). Catalysed by beta-carotene 3-hydroxylase: LNP27_14295.
  Phoenicoxanthin <=> Astaxanthin. Phoenicoxanthin + 2 Reduced ferredoxin + H+ + Oxygen <=> Astaxanthin + 2 Oxidized ferredoxin + H2O (R07572, EC 1.14.15.24). Catalysed by beta-carotene 3-hydroxylase: LNP27_14295.
  1,6-Anhydro-N-acetyl-beta-muramate <=> N-Acetylmuramic acid 6-phosphate. ATP + 1,6-Anhydro-N-acetyl-beta-muramate + H2O <=> ADP + N-Acetylmuramic acid 6-phosphate (R12755, EC 2.7.1.170). Catalysed by anhydro-N-acetylmuramic acid kinase: LNP27_09680.
  Prephenate <=> 3-(4-Hydroxyphenyl)pyruvate. Prephenate + NAD+ <=> 3-(4-Hydroxyphenyl)pyruvate + CO2 + NADH + H+ (R01728, EC 1.3.1.12). Catalysed by prephenate dehydrogenase: LNP27_01965.
  Succinate semialdehyde <=> Succinate. Succinate semialdehyde + NAD+ + H2O <=> Succinate + NADH + H+ (R00713, EC 1.2.1.16). Catalysed by succinate-semialdehyde dehydrogenase / glutarate-semialdehyde dehydrogenase: LNP27_07555.
  Succinate semialdehyde <=> Succinate. Succinate semialdehyde + NADP+ + H2O <=> Succinate + NADPH + H+ (R00714, EC 1.2.1.16, 1.2.1.79). Catalysed by succinate-semialdehyde dehydrogenase / glutarate-semialdehyde dehydrogenase: LNP27_07555.
  alpha-D-Glucose 6-phosphate <=> D-Glucose 1-phosphate. D-Glucose 1-phosphate <=> alpha-D-Glucose 6-phosphate (R00959, EC 5.4.2.2). Catalysed by phosphoglucomutase: LNP27_14420.
  L-Ornithine <=> D-Ornithine (R00672, EC 5.1.1.12). Catalysed by ornithine racemase: LNP27_08685.
  L-Arogenate <=> L-Phenylalanine. L-Arogenate <=> L-Phenylalanine + H2O + CO2 (R00691, EC 4.2.1.51). Catalysed by prephenate dehydratase: LNP27_01975.
  L-Glutamate 5-semialdehyde <=> L-Glutamate. L-Glutamate 5-semialdehyde + NADP+ + H2O <=> L-Glutamate + NADPH + H+ (R13148, EC 1.2.1.88). Catalysed by 1-pyrroline-5-carboxylate dehydrogenase: pruA (LNP27_06325).
  Nitrite <=> Ammonia. Ammonia + 2 H2O + 6 Oxidized ferredoxin <=> Nitrite + 6 Reduced ferredoxin + 6 H+ (R00790, EC 1.7.7.1). Catalysed by ferredoxin-nitrite reductase: LNP27_02025.
  D-Glucose 1-phosphate <=> D-Glucose 6-phosphate (R08639, EC 5.4.2.2). Catalysed by phosphoglucomutase: LNP27_14420.
  UDP-N-acetyl-alpha-D-glucosamine <=> UDP-N-acetyl-D-mannosamine (R00420, EC 5.1.3.14). Catalysed by UDP-N-acetylglucosamine 2-epimerase (non-hydrolysing): wecB (LNP27_03790).
  Hexadecanoic acid <=> Palmitoyl-CoA. ATP + Hexadecanoic acid + CoA <=> AMP + Palmitoyl-CoA + Diphosphate (R01280, EC 6.2.1.3). Catalysed by long-chain-fatty-acid---CoA ligase: LNP27_08220.
  Ubiquinone + NADH + H+ => Ubiquinol + NAD+. Ubiquinone + NADH + H+ + 4 H+ <=> Ubiquinol + NAD+ + 4 H+ (R11945, EC 7.1.1.2). Catalysed by NADH-quinone oxidoreductase subunit E: LNP27_04860; NADH-quinone oxidoreductase subunit F: nuoF (LNP27_04865); NADH-quinone oxidoreductase subunit G: LNP27_04870; NADH-quinone oxidoreductase subunit H: nuoH (LNP27_04875); NADH-quinone oxidoreductase subunit I: LNP27_04880; NADH-quinone oxidoreductase subunit J: LNP27_04885; NADH-quinone oxidoreductase subunit K: nuoK (LNP27_04890); NADH-quinone oxidoreductase subunit L: nuoL (LNP27_04895); NADH-quinone oxidoreductase subunit M: LNP27_04900; NADH-quinone oxidoreductase subunit N: LNP27_04905.
  D-Ribose 5-phosphate <=> 5-Phospho-alpha-D-ribose 1-diphosphate. ATP + D-Ribose 5-phosphate <=> AMP + 5-Phospho-alpha-D-ribose 1-diphosphate (R01049, EC 2.7.6.1). Catalysed by ribose-phosphate pyrophosphokinase: LNP27_03230.
  2-Oxoadipate <=> Glutaryl-CoA. 2-Oxoadipate + CoA + NAD+ <=> Glutaryl-CoA + CO2 + NADH + H+ (R01933, EC 1.2.1.-). Catalysed by dihydrolipoyl dehydrogenase: lpdA; 2-oxoglutarate dehydrogenase E2 component (dihydrolipoamide succinyltransferase): odhB, LNP27_07430.
  Malonyl-[acyl-carrier protein] + Hexadecanoyl-[acp] <=> 3-Oxostearoyl-[acp]. Hexadecanoyl-[acp] + Malonyl-[acyl-carrier protein] <=> 3-Oxostearoyl-[acp] + Acyl-carrier protein + CO2 (R07762, EC 2.3.1.179, 2.3.1.41). Catalysed by 3-oxoacyl-[acyl-carrier-protein] synthase I: LNP27_11570; 3-oxoacyl-[acyl-carrier-protein] synthase II: fabF.
  3-Oxostearoyl-[acp] <=> (3R)-3-Hydroxyoctadecanoyl-[acyl-carrier protein]. 3-Oxostearoyl-[acp] + NADPH + H+ <=> (3R)-3-Hydroxyoctadecanoyl-[acyl-carrier protein] + NADP+ (R07763, EC 1.1.1.100). Catalysed by 3-oxoacyl-[acyl-carrier protein] reductase: LNP27_01135, fabG.
  (3R)-3-Hydroxyoctadecanoyl-[acyl-carrier protein] <=> (2E)-Octadecenoyl-[acp]. (3R)-3-Hydroxyoctadecanoyl-[acyl-carrier protein] <=> (2E)-Octadecenoyl-[acp] + H2O (R07764, EC 2.3.1.-, 4.2.1.-). Catalysed by 3-hydroxyacyl-[acyl-carrier-protein] dehydratase: LNP27_11565.
  (2E)-Octadecenoyl-[acp] <=> Octadecanoyl-[acyl-carrier protein]. (2E)-Octadecenoyl-[acp] + NADH + H+ <=> Octadecanoyl-[acyl-carrier protein] + NAD+ (R07765, EC 1.3.1.9). Catalysed by enoyl-[acyl-carrier protein] reductase II: LNP27_07400.
